Cell wall biosynthesis in Lactobacillus plantarum subsp. plantarum ATCC 14917
Subsystem of AGORA 1.03 Lactobacillus plantarum subsp. plantarum ATCC 14917, a genome-scale metabolic model of Lactobacillus plantarum subsp. plantarum ATCC 14917. It holds 56 reactions and 32 genes.

reaction | equation | compartment | EC | gene rule | PMID
CDP-glycerol polyglycerophosphate glycerophosphotransferase | N-Acetyl-beta-D-mannosaminyl-1,4-N-acetyl-D- glucosaminyldiphosphoundecaprenol + 45 CDPglycerol ⇌ 45 CMP + 45 H+ + Prenol-45n teichoic acid | cytosol | - | 525338.3.peg.2114 | -
D-alanine-polyphosphoribitol ligase | 45 D-alanine + 45 ATP + Prenol-45n teichoic acid → 45 AMP + 45 H2O + 45 Diphosphate + Prenol-45n teichoic acid-alanine substituted | cytosol | - | 525338.3.peg.1880 and 525338.3.peg.2094 and 525338.3.peg.2095 and 525338.3.peg.2096 and 525338.3.peg.2097 | -
Teichoic acid D-alanine substituted export | Peptidoglycan polymer (n-1 subunits) + Prenol-45n teichoic acid-alanine substituted ⇌ glycerol teichoic acid (n=45), linked, D-ala substituted + Undecaprenyl phosphate | cytosol | - | 525338.3.peg.261 and 525338.3.peg.262 | -
UDP-N-acetylglucosamine:undecaprenylphosphate N-acetylglucosamine -1-phosphate transferase | UDP-N-acetyl-alpha-D-glucosamine(2-) + Undecaprenyl phosphate → UMP + Undecaprenyl diphospho N-acetyl-glucosamine | cytosol | - | 525338.3.peg.1309 | -
phospho-N-acetylmuramoyl-pentapeptide-transferase (gamma-glutamate) | UDP-N-acetylmuramoyl-L-alanyl-gamma-D-glutamyl-L-lysyl-D-alanyl-D-alanine + Undecaprenyl phosphate → Undecaprenyl-diphospho-N-acetylmuramoyl-L-alanyl-gamma-D-glutamyl-L-lysyl-D-alanyl-D-alanine + UMP | cytosol | 2.7.8.13 | 525338.3.peg.1834 | -
UDP-N-acetylglucosamine-N-acetylmuramyl-(pentapeptide)pyrophosphoryl-undecaprenol N-acetylglucosamine transferase | Undecaprenyl-diphospho-N-acetylmuramoyl-L-alanyl-gamma-D-glutamyl-L-lysyl-D-alanyl-D-alanine + UDP-N-acetyl-alpha-D-glucosamine(2-) → H+ + Undecaprenyl-diphospho-N-acetylmuramoyl-(N-acetylglucosamine)-L-alanyl-gamma-D-glutamyl-L-lysyl-D-alanyl-D-alanine + UDP | cytosol | 2.4.1.227 | 525338.3.peg.1836 | -
glutamine synthetase (uaaGgla) | ATP + Ammonium + Undecaprenyl-diphospho-N-acetylmuramoyl-(N-acetylglucosamine)-L-alanyl-gamma-D-glutamyl-L-lysyl-D-alanyl-D-alanine → ADP + H+ + phosphate + Undecaprenyl-diphospho-N-acetylmuramoyl-(N-acetylglucosamine)-L-alanyl-D-isoglutaminyl-L-lysyl-D-alanyl-D-alanine | cytosol | 6.3.1.2, 6.3.5.- | 525338.3.peg.2460 | -
phospho-N-acetylmuramoyl-pentapeptide-transferase (meso-2,6-diaminopimelate) | Undecaprenyl phosphate + UDP-N-acetylmuramoyl-L-alanyl-D-glutamyl-meso-2,6-diaminopimeloyl-D-alanyl-D-alanine → Undecaprenyl-diphospho-N-acetylmuramoyl-L-alanyl-D-glutamyl-meso-2,6-diaminopimeloyl-D-alanyl-D-alanine + UMP | cytosol | 2.7.8.13 | 525338.3.peg.1834 | -
UDP-N-acetylglucosamine-N-acetylmuramyl-(pentapeptide)pyrophosphoryl-undecaprenol N-acetylglucosamine transferase | UDP-N-acetyl-alpha-D-glucosamine(2-) + Undecaprenyl-diphospho-N-acetylmuramoyl-L-alanyl-D-glutamyl-meso-2,6-diaminopimeloyl-D-alanyl-D-alanine → H+ + Undecaprenyl-diphospho-N-acetylmuramoyl-(N-acetylglucosamine)-L-ala-D-glu-meso-2,6-diaminopimeloyl-D-ala-D-ala + UDP | cytosol | 2.4.1.227 | 525338.3.peg.1836 | -
glutamine synthetase (uaagmda) | ATP + Ammonium + Undecaprenyl-diphospho-N-acetylmuramoyl-(N-acetylglucosamine)-L-ala-D-glu-meso-2,6-diaminopimeloyl-D-ala-D-ala → ADP + H+ + phosphate + Undecaprenyl-diphospho-N-acetylmuramoyl-(N-acetylglucosamine)-L-alanyl-D-glutaminyl-meso-2,6-diaminopimeloyl-D-alanyl-D-alanine | cytosol | 6.3.1.2 | 525338.3.peg.2460 | -
Peptidoglycan subunit synthesis | Peptidoglycan polymer (n-1 subunits) + H+ + Undecaprenyl-diphospho-N-acetylmuramoyl-(N-acetylglucosamine)-L-ala-D-glu-meso-2,6-diaminopimeloyl-D-ala-D-ala → Peptidoglycan polymer (n subunits) + CO2 + Undecaprenyl diphosphate | cytosol | - | 525338.3.peg.1874 or 525338.3.peg.2314 | -
undecaprenyl-diphosphatase | H2O + Undecaprenyl diphosphate → H+ + phosphate + Undecaprenyl phosphate | cytosol | - | 525338.3.peg.461 | -
Teichoic acid glucose substituted export | Peptidoglycan polymer (n-1 subunits) + Prenol-45n teichoic acid-glucose substituted ⇌ glycerol teichoic acid (n=45), linked, glucose substituted + Undecaprenyl phosphate | cytosol | - | 525338.3.peg.261 and 525338.3.peg.262 | -
Teichoic acid unsubstituted export | Peptidoglycan polymer (n-1 subunits) + Prenol-45n teichoic acid ⇌ glycerol teichoic acid (n=45), linked, unsubstituted + Undecaprenyl phosphate | cytosol | - | 525338.3.peg.261 and 525338.3.peg.262 | -
Polyglycerol-phosphate alpha-glucosyltransferase | Prenol-45n teichoic acid + 45 UDPglucose ⇌ 45 H+ + Prenol-45n teichoic acid-glucose substituted + 45 UDP | cytosol | - | 525338.3.peg.1016 or (525338.3.peg.1951 and 525338.3.peg.1952) or 525338.3.peg.1958 or (525338.3.peg.2957 and 525338.3.peg.2958) | -
glucosamine-1-phosphate N-acetyltransferase | Acetyl-CoA + D-Glucosamine 1-phosphate → N-Acetyl-D-glucosamine 1-phosphate + CoA + H+ | cytosol | 2.3.1.157, 2.3.1.4 | 525338.3.peg.351 | -
glutamine synthetase (uaaAgld) | ATP + Ammonium + Undecaprenyl-diphospho-N-acetylmuramoyl-(N-acetylglucosamine)-L-alanyl-D-glutamyl-L-lysyl-D-alanyl-D-alanine → ADP + H+ + phosphate + Undecaprenyl-diphospho-N-acetylmuramoyl-(N-acetylglucosamine)-L-alanyl-D-glutaminyl-L-lysyl-D-alanyl-D-alanine | cytosol | 6.3.1.2 | 525338.3.peg.2460 | -
Hexadecanoyl(palmitoyl)-glycerol-3-phosphate O-acyltransferase | Glycerol 3-phosphate + fa6coa,Iso-C16:0 CoA Isohexadecanoyl-CoA ⇌ 1-hexadecanoyl-sn-glycerol 3-phosphate + CoA | cytosol | - | 525338.3.peg.2239 and 525338.3.peg.2416 | -
phosphoglucosamine mutase | D-Glucosamine 1-phosphate ⇌ D-Glucosamine 6-phosphate | cytosol | 5.4.2.10 | 525338.3.peg.1395 | -
Stearoyl-glycerol-3-phosphate O-acyltransferase | Glycerol 3-phosphate + Stearoyl-CoA (n-C18:0CoA) → 1-octadecanoyl-sn-glycerol 3-phosphate + CoA | cytosol | - | 525338.3.peg.2239 and 525338.3.peg.2416 | -
Tetradecanoyl-CoA(myristoyl)-glycerol-3-phosphate O-acyltransferase | Glycerol 3-phosphate + Tetradecanoyl-CoA (n-C14:0CoA) ⇌ 1-tetradecanoyl-sn-glycerol 3-phosphate + CoA | cytosol | - | 525338.3.peg.2239 and 525338.3.peg.2416 | -
DTDP-4-Dehydrorhamnose 3, 5-Epimerase | dTDP-4-dehydro-6-deoxy-alpha-D-glucose(2-) → dTDP-4-dehydro-6-deoxy-L-mannose(2-) | cytosol | 5.1.3.13 | 525338.3.peg.1113 | -
Myristoyl-lipoteichoic acid synthesis n=24 linked glucose substituted | Myristoyllipoteichoic acid (n=24), linked, unsubstituted + 24 UDPglucose ⇌ 24 H+ + Myristoyllipoteichoic acid (n=24), linked, glucose substituted + 24 UDP | cytosol | - | 525338.3.peg.1016 or (525338.3.peg.1951 and 525338.3.peg.1952) or 525338.3.peg.1958 or (525338.3.peg.2957 and 525338.3.peg.2958) | -
Palmitoyl-lipoteichoic acid synthesis n=24 linked glucose substituted | Palmitoyllipoteichoic acid (n=24), linked, unsubstituted + 24 UDPglucose ⇌ 24 H+ + Palmitoyllipoteichoic acid (n=24), linked, glucose substituted + 24 UDP | cytosol | - | 525338.3.peg.1016 or (525338.3.peg.1951 and 525338.3.peg.1952) or 525338.3.peg.1958 or (525338.3.peg.2957 and 525338.3.peg.2958) | -
Stearoyl-lipoteichoic acsd synthesis n=24 linked glucose substituted | Stearoyllipoteichoic acid (n=24), linked, unsubstituted + 24 UDPglucose ⇌ 24 H+ + Stearoyllipoteichoic acid (n=24), linked, glucose substituted + 24 UDP | cytosol | - | 525338.3.peg.1016 or (525338.3.peg.1951 and 525338.3.peg.1952) or 525338.3.peg.1958 or (525338.3.peg.2957 and 525338.3.peg.2958) | -
Anteisopentadecanoyl-lipoteichoic acid synthesis n=24 linked glucose substituted | Anteisopentadecanoyllipoteichoic acid (n=24), linked, unsubstituted + 24 UDPglucose ⇌ Anteisopentadecanoyllipoteichoic acid (n=24), linked, glucose substituted + 24 H+ + 24 UDP | cytosol | - | 525338.3.peg.1016 or (525338.3.peg.1951 and 525338.3.peg.1952) or 525338.3.peg.1958 or (525338.3.peg.2957 and 525338.3.peg.2958) | -
Anteisoheptadecanoyl-lipoteichoic acid synthesis n=24 linked glucose substituted | Anteisoheptadecanoyllipoteichoic acid (n=24), linked, unsubstituted + 24 UDPglucose ⇌ Anteisoheptadecanoyllipoteichoic acid (n=24), linked, glucose substituted + 24 H+ + 24 UDP | cytosol | - | 525338.3.peg.1016 or (525338.3.peg.1951 and 525338.3.peg.1952) or 525338.3.peg.1958 or (525338.3.peg.2957 and 525338.3.peg.2958) | -
Isotetradecanoyl-lipoteichoic acid synthesis n=24 linked glucose substituted | Isotetradecanoyllipoteichoic acid (n=24), linked, unsubstituted + 24 UDPglucose ⇌ 24 H+ + Isotetradecanoyllipoteichoic acid (n=24), linked, glucose substituted + 24 UDP | cytosol | - | 525338.3.peg.1016 or (525338.3.peg.1951 and 525338.3.peg.1952) or 525338.3.peg.1958 or (525338.3.peg.2957 and 525338.3.peg.2958) | -
Isopentadecanoyl-lipoteichoic acid synthesis n=24 linked glucose substituted | Isopentadecanoyllipoteichoic acid (n=24), linked, unsubstituted + 24 UDPglucose ⇌ 24 H+ + Isopentadecanoyllipoteichoic acid (n=24), linked, glucose substituted + 24 UDP | cytosol | - | 525338.3.peg.1016 or (525338.3.peg.1951 and 525338.3.peg.1952) or 525338.3.peg.1958 or (525338.3.peg.2957 and 525338.3.peg.2958) | -
Isohexadecanoyl-lipoteichoic acid synthesis n=24 linked glucose substituted | Isohexadecanoyllipoteichoic acid (n=24), linked, unsubstituted + 24 UDPglucose ⇌ 24 H+ + Isohexadecanoyllipoteichoic acid (n=24), linked, glucose substituted + 24 UDP | cytosol | - | 525338.3.peg.1016 or (525338.3.peg.1951 and 525338.3.peg.1952) or 525338.3.peg.1958 or (525338.3.peg.2957 and 525338.3.peg.2958) | -
Isoheptadecanoyl-lipoteichoic acid synthesis n=24 linked glucose substituted | Isoheptadecanoyllipoteichoic acid (n=24), linked, unsubstituted + 24 UDPglucose ⇌ 24 H+ + Isoheptadecanoyllipoteichoic acid (n=24), linked, glucose substituted + 24 UDP | cytosol | - | 525338.3.peg.1016 or (525338.3.peg.1951 and 525338.3.peg.1952) or 525338.3.peg.1958 or (525338.3.peg.2957 and 525338.3.peg.2958) | -
Myristoyl-lipoteichoic acid synthesis n=24 unlinked D-alanine substituted | 24 D-alanine + 24 ATP + Myristoyllipoteichoic acid (n=24), linked, unsubstituted → 24 AMP + 24 H2O + Myristoyllipoteichoic acid (n=24), linked, D-alanine substituted + 24 Diphosphate | cytosol | - | 525338.3.peg.2097 | -
Palmitoyl-lipoteichoic acid synthesis n=24 unlinked D-alanine substituted | 24 D-alanine + 24 ATP + Palmitoyllipoteichoic acid (n=24), linked, unsubstituted → 24 AMP + 24 H2O + Palmitoyllipoteichoic acid (n=24), linked, D-alanine substituted + 24 Diphosphate | cytosol | - | 525338.3.peg.2097 | -
Stearoyl-lipoteichoic acid synthesis n=24 unlinked D-alanine substituted | 24 D-alanine + 24 ATP + Stearoyllipoteichoic acid (n=24), linked, unsubstituted → 24 AMP + 24 H2O + 24 Diphosphate + Stearoyllipoteichoic acid (n=24), linked, D-alanine substituted | cytosol | - | 525338.3.peg.2097 | -
Anteisopentadecanoyl-lipoteichoic acid synthesis n=24 unlinked D-alanine substituted | Anteisopentadecanoyllipoteichoic acid (n=24), linked, unsubstituted + 24 D-alanine + 24 ATP → Anteisopentadecanoyllipoteichoic acid (n=24), linked, D-alanine substituted + 24 AMP + 24 H2O + 24 Diphosphate | cytosol | - | 525338.3.peg.2097 | -
Anteisoheptadecanoyl-lipoteichoic acid synthesis n=24 unlinked D-alanine substituted | Anteisoheptadecanoyllipoteichoic acid (n=24), linked, unsubstituted + 24 D-alanine + 24 ATP → Anteisoheptadecanoyllipoteichoic acid (n=24), linked, D-alanine substituted + 24 AMP + 24 H2O + 24 Diphosphate | cytosol | - | 525338.3.peg.2097 | -
Isotetradecanoyl-lipoteichoic acid synthesis n=24 unlinked D-alanine substituted | 24 D-alanine + 24 ATP + Isotetradecanoyllipoteichoic acid (n=24), linked, unsubstituted → 24 AMP + 24 H2O + Isotetradecanoyllipoteichoic acid (n=24), linked, D-alanine substituted + 24 Diphosphate | cytosol | - | 525338.3.peg.2097 | -
Isopentadecanoyl-lipoteichoic acid synthesis n=24 unlinked D-alanine substituted | 24 D-alanine + 24 ATP + Isopentadecanoyllipoteichoic acid (n=24), linked, unsubstituted → 24 AMP + 24 H2O + Isopentadecanoyllipoteichoic acid (n=24), linked, D-alanine substituted + 24 Diphosphate | cytosol | - | 525338.3.peg.2097 | -
Isohexadecanoyl-lipoteichoic acid synthesis n=24 unlinked D-alanine substituted | 24 D-alanine + 24 ATP + Isohexadecanoyllipoteichoic acid (n=24), linked, unsubstituted → 24 AMP + 24 H2O + Isohexadecanoyllipoteichoic acid (n=24), linked, D-alanine substituted + 24 Diphosphate | cytosol | - | 525338.3.peg.2097 | -
Isoheptadecanoyl-lipoteichoic acid synthesis n=24 unlinked D-alanine substituted | 24 D-alanine + 24 ATP + Isoheptadecanoyllipoteichoic acid (n=24), linked, unsubstituted → 24 AMP + 24 H2O + Isoheptadecanoyllipoteichoic acid (n=24), linked, D-alanine substituted + 24 Diphosphate | cytosol | - | 525338.3.peg.2097 | -
myristoyl-lipoteichoic acid synthesis (n=24), linked, N-acetylglucosamine substituted | Myristoyllipoteichoic acid (n=24), linked, unsubstituted + 24 UDP-N-acetyl-alpha-D-glucosamine(2-) ⇌ 24 H+ + Myristoyllipoteichoic acid (n=24), linked, N-acetyl-D-glucosamine + 24 UDP | cytosol | - | 525338.3.peg.1309 | -
palmitoyl-lipoteichoic acid synthesis (n=24), linked, N-acetylglucosamine substituted | Palmitoyllipoteichoic acid (n=24), linked, unsubstituted + 24 UDP-N-acetyl-alpha-D-glucosamine(2-) ⇌ 24 H+ + Palmitoyllipoteichoic acid (n=24), linked, N-acetyl-D-glucosamine + 24 UDP | cytosol | - | 525338.3.peg.1309 | -
stearoyl-lipoteichoic acid synthesis (n=24), linked, N-acetylglucosamine substituted | Stearoyllipoteichoic acid (n=24), linked, unsubstituted + 24 UDP-N-acetyl-alpha-D-glucosamine(2-) ⇌ 24 H+ + Stearoyllipoteichoic acid (n=24), linked, N-acetyl-D-glucosamine + 24 UDP | cytosol | - | 525338.3.peg.1309 | -
anteisopentadecanoyl-lipoteichoic acid synthesis (n=24), linked, N-acetylglucosamine substituted | Anteisopentadecanoyllipoteichoic acid (n=24), linked, unsubstituted + 24 UDP-N-acetyl-alpha-D-glucosamine(2-) ⇌ Anteisopentadecanoyllipoteichoic acid (n=24), linked, N-acetyl-D-glucosamine + 24 H+ + 24 UDP | cytosol | - | 525338.3.peg.1309 | -
anteisoheptadecanoyl-lipoteichoic acid synthesis (n=24), linked, N-acetylglucosamine substituted | Anteisoheptadecanoyllipoteichoic acid (n=24), linked, unsubstituted + 24 UDP-N-acetyl-alpha-D-glucosamine(2-) ⇌ Anteisoheptadecanoyllipoteichoic acid (n=24), linked, N-acetyl-D-glucosamine + 24 H+ + 24 UDP | cytosol | - | 525338.3.peg.1309 | -
isotetradecanoyl-lipoteichoic acid synthesis (n=24), linked, N-acetylglucosamine substituted | Isotetradecanoyllipoteichoic acid (n=24), linked, unsubstituted + 24 UDP-N-acetyl-alpha-D-glucosamine(2-) ⇌ 24 H+ + Isotetradecanoyllipoteichoic acid (n=24), linked, N-acetyl-D-glucosamine + 24 UDP | cytosol | - | 525338.3.peg.1309 | -
isopentadecanoyl-lipoteichoic acid synthesis (n=24), linked, N-acetylglucosamine substituted | Isopentadecanoyllipoteichoic acid (n=24), linked, unsubstituted + 24 UDP-N-acetyl-alpha-D-glucosamine(2-) ⇌ 24 H+ + Isopentadecanoyllipoteichoic acid (n=24), linked, N-acetyl-D-glucosamine + 24 UDP | cytosol | - | 525338.3.peg.1309 | -
isohexadecanoyl-lipoteichoic acid synthesis (n=24), linked, N-acetylglucosamine substituted | Isohexadecanoyllipoteichoic acid (n=24), linked, unsubstituted + 24 UDP-N-acetyl-alpha-D-glucosamine(2-) ⇌ 24 H+ + Isohexadecanoyllipoteichoic acid (n=24), linked, N-acetyl-D-glucosamine + 24 UDP | cytosol | - | 525338.3.peg.1309 | -
isoheptadecanoyl-lipoteichoic acid synthesis (n=24), linked, N-acetylglucosamine substituted | Isoheptadecanoyllipoteichoic acid (n=24), linked, unsubstituted + 24 UDP-N-acetyl-alpha-D-glucosamine(2-) ⇌ 24 H+ + Isoheptadecanoyllipoteichoic acid (n=24), linked, N-acetyl-D-glucosamine + 24 UDP | cytosol | - | 525338.3.peg.1309 | -
UDP-N-acetylenolpyruvoylglucosamine reductase | H+ + NADPH + UDP-N-acetyl-3-O-(1-carboxyvinyl)-D-glucosamine → NADP+ + UDP-N-acetylmuramate | cytosol | 1.3.1.98 | 525338.3.peg.1389 | -
UDP-N-acetylmuramoyl-L-alanine synthetase | L-alanine + ATP + UDP-N-acetylmuramate → ADP + H+ + phosphate + UDP-N-acetylmuramoyl-L-alanine | cytosol | 6.3.2.8 | 525338.3.peg.2536 | -
UDP-N-acetylmuramoyl-L-alanyl-D-glutamate synthetase | ATP + D-Glutamate + UDP-N-acetylmuramoyl-L-alanine → ADP + H+ + phosphate + UDP-N-acetylmuramoyl-L-alanyl-D-glutamate | cytosol | 6.3.2.9 | 525338.3.peg.1835 | -
UDP-N-acetylmuramoyl-L-alanyl-D-glutamyl-meso-2,6-diaminopimelate synthetase | meso-2,6-Diaminoheptanedioate + ATP + UDP-N-acetylmuramoyl-L-alanyl-D-glutamate → ADP + H+ + phosphate + UDP-N-acetylmuramoyl-L-alanyl-D-gamma-glutamyl-meso-2,6-diaminopimelate | cytosol | 6.3.2.13 | 525338.3.peg.1528 | -
UDP-N-acetylmuramoyl-L-alanyl-D-glutamyl-meso-2,6-diaminopimeloyl-D-alanyl-D-alanine synthetase | D-Alanyl-D-alanine + ATP + UDP-N-acetylmuramoyl-L-alanyl-D-gamma-glutamyl-meso-2,6-diaminopimelate → ADP + H+ + phosphate + UDP-N-acetylmuramoyl-L-alanyl-D-glutamyl-meso-2,6-diaminopimeloyl-D-alanyl-D-alanine | cytosol | 6.3.2.10 | 525338.3.peg.376 | -
Undecaprenyl diphosphate synthase | Farnesyl diphosphate + 8 Isopentenyl diphosphate → 8 Diphosphate + Undecaprenyl diphosphate | cytosol | 2.5.1, 2.5.1.31, 2.5.1. | - | -
URFGTT | 2-Octaprenyl-6-methoxy-1,4-benzoquinone + S-Adenosyl-L-methionine → 2-Octaprenyl-3-methyl-6-methoxy-1,4-benzoquinone + S-Adenosyl-L-homocysteine + H+ | cytosol | 2.1.1.163, 2.1.1.201 | 525338.3.peg.483 | -